GCF_017165195.1 (allons42/eBiota): Putative Transporters
Organism: an organism or community that the file does not name
5 reactions and 5 genes.
The model file names no subsystems; reactions are grouped by the subsystem or pathway that their identifiers have in BiGG, VMH, KEGG or MetaCyc, so a group may be only a fragment of its pathway.

1. Cyanate transport via proton symport
   Cyanate [extracellular space] + H+ [extracellular space] => Cyanate [cytosol] + H+ [cytosol]
   Genes: WP_206382303.1

2. D-galactarte transport via proton symport, reversible
   D-Galactarate [extracellular space] + H+ [extracellular space] <=> D-Galactarate [cytosol] + H+ [cytosol]
   Genes: WP_206381880.1

3. D-glucarate transport via proton symport, reversible
   D-Glucarate [extracellular space] + H+ [extracellular space] <=> D-Glucarate [cytosol] + H+ [cytosol]
   Genes: WP_069219899.1 or WP_206381880.1 or WP_206381921.1

4. 3-hydroxycinnamic acid transport via proton symport, reversible
   3-hydroxycinnamic acid [extracellular space] + H+ [extracellular space] <=> 3-hydroxycinnamic acid [cytosol] + H+ [cytosol]
   Genes: WP_206381587.1

5. 3-(3-hydroxyphenyl)propionate transport via proton symport, reversible
   3-(3-hydroxy-phenyl)propionate [extracellular space] + H+ [extracellular space] <=> 3-(3-hydroxy-phenyl)propionate [cytosol] + H+ [cytosol]
   Genes: WP_206381587.1